Pathway: Fatty acid metabolism - Nocardia otitidiscaviarum
KEGG pathway nod01212
Organism: Nocardia otitidiscaviarum (Prokaryotes > Bacteria > Actinomycetota > Nocardia)
Genes are placed on KEGG's reference pathway by orthology. The organism may not use every step.
Class: Pathway map

[Fatty acid biosynthesis, elongation (module M00083, complete in this genome)]
(1) Acetyl-[acyl-carrier protein] + Malonyl-[acyl-carrier protein] => Acetoacetyl-[acp]. Acetyl-[acyl-carrier protein] + Malonyl-[acyl-carrier protein] <=> Acetoacetyl-[acp] + CO2 + Acyl-carrier protein (R04355, EC 2.3.1.179, 2.3.1.-). Catalysed by 3-oxoacyl-[acyl-carrier-protein] synthase II: FOH10_09330; fatty acid synthase, bacteria type: FOH10_23960.
(2) Acetoacetyl-[acp] => (3R)-3-Hydroxybutanoyl-[acyl-carrier protein]. (3R)-3-Hydroxybutanoyl-[acyl-carrier protein] + NADP+ <=> Acetoacetyl-[acp] + NADPH + H+ (R04533, EC 1.1.1.100, 2.3.1.-). Catalysed by 3-oxoacyl-[acyl-carrier protein] reductase: FOH10_01715, FOH10_08185, FOH10_11100, FOH10_15660, FOH10_18340, FOH10_27460, FOH10_28615, FOH10_32855; fatty acid synthase, bacteria type: FOH10_23960.
(3) (3R)-3-Hydroxybutanoyl-[acyl-carrier protein] => But-2-enoyl-[acyl-carrier protein]. (3R)-3-Hydroxybutanoyl-[acyl-carrier protein] <=> But-2-enoyl-[acyl-carrier protein] + H2O (R04428, EC 2.3.1.-). Catalysed by fatty acid synthase, bacteria type: FOH10_23960.
(4) But-2-enoyl-[acyl-carrier protein] => Butyryl-[acp]. Butyryl-[acp] + NAD+ <=> But-2-enoyl-[acyl-carrier protein] + NADH + H+ (R04429, EC 2.3.1.-). Catalysed by fatty acid synthase, bacteria type: FOH10_23960.
(5) Butyryl-[acp] + Malonyl-[acyl-carrier protein] => 3-Oxohexanoyl-[acp]. Butyryl-[acp] + Malonyl-[acyl-carrier protein] <=> 3-Oxohexanoyl-[acp] + CO2 + Acyl-carrier protein (R04952, EC 2.3.1.179, 2.3.1.-). Catalysed by 3-oxoacyl-[acyl-carrier-protein] synthase II: FOH10_09330; fatty acid synthase, bacteria type: FOH10_23960.
(6) 3-Oxohexanoyl-[acp] => (3R)-3-Hydroxyhexanoyl-[acyl-carrier protein]. (3R)-3-Hydroxyhexanoyl-[acyl-carrier protein] + NADP+ <=> 3-Oxohexanoyl-[acp] + NADPH + H+ (R04953, EC 1.1.1.100, 2.3.1.-). Catalysed by 3-oxoacyl-[acyl-carrier protein] reductase: FOH10_01715, FOH10_08185, FOH10_11100, FOH10_15660, FOH10_18340, FOH10_27460, FOH10_28615, FOH10_32855; fatty acid synthase, bacteria type: FOH10_23960.
(7) (3R)-3-Hydroxyhexanoyl-[acyl-carrier protein] => trans-Hex-2-enoyl-[acp]. (3R)-3-Hydroxyhexanoyl-[acyl-carrier protein] <=> trans-Hex-2-enoyl-[acp] + H2O (R04954, EC 2.3.1.-). Catalysed by fatty acid synthase, bacteria type: FOH10_23960.
(8) trans-Hex-2-enoyl-[acp] => Hexanoyl-[acp]. Hexanoyl-[acp] + NAD+ <=> trans-Hex-2-enoyl-[acp] + NADH + H+ (R04955, EC 2.3.1.-). Catalysed by fatty acid synthase, bacteria type: FOH10_23960.
(9) Hexanoyl-[acp] + Malonyl-[acyl-carrier protein] => 3-Oxooctanoyl-[acp]. Hexanoyl-[acp] + Malonyl-[acyl-carrier protein] <=> 3-Oxooctanoyl-[acp] + CO2 + Acyl-carrier protein (R04957, EC 2.3.1.179, 2.3.1.-). Catalysed by 3-oxoacyl-[acyl-carrier-protein] synthase II: FOH10_09330; fatty acid synthase, bacteria type: FOH10_23960.
(10) 3-Oxooctanoyl-[acp] => (3R)-3-Hydroxyoctanoyl-[acyl-carrier protein]. (3R)-3-Hydroxyoctanoyl-[acyl-carrier protein] + NADP+ <=> 3-Oxooctanoyl-[acp] + NADPH + H+ (R04536, EC 1.1.1.100, 2.3.1.-). Catalysed by 3-oxoacyl-[acyl-carrier protein] reductase: FOH10_01715, FOH10_08185, FOH10_11100, FOH10_15660, FOH10_18340, FOH10_27460, FOH10_28615, FOH10_32855; fatty acid synthase, bacteria type: FOH10_23960.
(11) (3R)-3-Hydroxyoctanoyl-[acyl-carrier protein] => trans-Oct-2-enoyl-[acp]. (3R)-3-Hydroxyoctanoyl-[acyl-carrier protein] <=> trans-Oct-2-enoyl-[acp] + H2O (R04537, EC 2.3.1.-). Catalysed by fatty acid synthase, bacteria type: FOH10_23960.
(12) trans-Oct-2-enoyl-[acp] => Octanoyl-[acp]. Octanoyl-[acp] + NAD+ <=> trans-Oct-2-enoyl-[acp] + NADH + H+ (R04958, EC 2.3.1.-). Catalysed by fatty acid synthase, bacteria type: FOH10_23960.
(13) Octanoyl-[acp] + Malonyl-[acyl-carrier protein] => 3-Oxodecanoyl-[acp]. Octanoyl-[acp] + Malonyl-[acyl-carrier protein] <=> 3-Oxodecanoyl-[acp] + CO2 + Acyl-carrier protein (R04960, EC 2.3.1.179, 2.3.1.-). Catalysed by 3-oxoacyl-[acyl-carrier-protein] synthase II: FOH10_09330; fatty acid synthase, bacteria type: FOH10_23960.
(14) 3-Oxodecanoyl-[acp] => (3R)-3-Hydroxydecanoyl-[acyl-carrier protein]. (3R)-3-Hydroxydecanoyl-[acyl-carrier protein] + NADP+ <=> 3-Oxodecanoyl-[acp] + NADPH (R04534, EC 1.1.1.100, 2.3.1.-). Catalysed by 3-oxoacyl-[acyl-carrier protein] reductase: FOH10_01715, FOH10_08185, FOH10_11100, FOH10_15660, FOH10_18340, FOH10_27460, FOH10_28615, FOH10_32855; fatty acid synthase, bacteria type: FOH10_23960.
(15) (3R)-3-Hydroxydecanoyl-[acyl-carrier protein] => trans-Dec-2-enoyl-[acp]. (3R)-3-Hydroxydecanoyl-[acyl-carrier protein] <=> trans-Dec-2-enoyl-[acp] + H2O (R04535, EC 2.3.1.-). Catalysed by fatty acid synthase, bacteria type: FOH10_23960.
(16) trans-Dec-2-enoyl-[acp] => Decanoyl-[acp]. Decanoyl-[acp] + NAD+ <=> trans-Dec-2-enoyl-[acp] + NADH + H+ (R04961, EC 2.3.1.-). Catalysed by fatty acid synthase, bacteria type: FOH10_23960.
(17) Decanoyl-[acp] + Malonyl-[acyl-carrier protein] => 3-Oxododecanoyl-[acp]. Decanoyl-[acp] + Malonyl-[acyl-carrier protein] <=> 3-Oxododecanoyl-[acp] + CO2 + Acyl-carrier protein (R04963, EC 2.3.1.179, 2.3.1.-). Catalysed by 3-oxoacyl-[acyl-carrier-protein] synthase II: FOH10_09330; fatty acid synthase, bacteria type: FOH10_23960.
(18) 3-Oxododecanoyl-[acp] => (3R)-3-Hydroxydodecanoyl-[acyl-carrier protein]. (3R)-3-Hydroxydodecanoyl-[acyl-carrier protein] + NADP+ <=> 3-Oxododecanoyl-[acp] + NADPH + H+ (R04964, EC 1.1.1.100, 2.3.1.-). Catalysed by 3-oxoacyl-[acyl-carrier protein] reductase: FOH10_01715, FOH10_08185, FOH10_11100, FOH10_15660, FOH10_18340, FOH10_27460, FOH10_28615, FOH10_32855; fatty acid synthase, bacteria type: FOH10_23960.
(19) (3R)-3-Hydroxydodecanoyl-[acyl-carrier protein] => trans-Dodec-2-enoyl-[acp]. (3R)-3-Hydroxydodecanoyl-[acyl-carrier protein] <=> trans-Dodec-2-enoyl-[acp] + H2O (R04965, EC 2.3.1.-). Catalysed by fatty acid synthase, bacteria type: FOH10_23960.
(20) trans-Dodec-2-enoyl-[acp] => Dodecanoyl-[acyl-carrier protein]. Dodecanoyl-[acyl-carrier protein] + NAD+ <=> trans-Dodec-2-enoyl-[acp] + NADH + H+ (R04724, EC 2.3.1.-). Catalysed by fatty acid synthase, bacteria type: FOH10_23960.
(21) Dodecanoyl-[acyl-carrier protein] + Malonyl-[acyl-carrier protein] => 3-Oxotetradecanoyl-[acp]. Dodecanoyl-[acyl-carrier protein] + Malonyl-[acyl-carrier protein] <=> 3-Oxotetradecanoyl-[acp] + CO2 + Acyl-carrier protein (R04726, EC 2.3.1.179, 2.3.1.-). Catalysed by 3-oxoacyl-[acyl-carrier-protein] synthase II: FOH10_09330; fatty acid synthase, bacteria type: FOH10_23960.
(22) 3-Oxotetradecanoyl-[acp] => (3R)-3-Hydroxytetradecanoyl-[acyl-carrier protein]. (3R)-3-Hydroxytetradecanoyl-[acyl-carrier protein] + NADP+ <=> 3-Oxotetradecanoyl-[acp] + NADPH + H+ (R04566, EC 1.1.1.100, 2.3.1.-). Catalysed by 3-oxoacyl-[acyl-carrier protein] reductase: FOH10_01715, FOH10_08185, FOH10_11100, FOH10_15660, FOH10_18340, FOH10_27460, FOH10_28615, FOH10_32855; fatty acid synthase, bacteria type: FOH10_23960.
(23) (3R)-3-Hydroxytetradecanoyl-[acyl-carrier protein] => trans-Tetradec-2-enoyl-[acp]. (3R)-3-Hydroxytetradecanoyl-[acyl-carrier protein] <=> trans-Tetradec-2-enoyl-[acp] + H2O (R04568, EC 2.3.1.-). Catalysed by fatty acid synthase, bacteria type: FOH10_23960.
(24) trans-Tetradec-2-enoyl-[acp] => Tetradecanoyl-[acp]. Tetradecanoyl-[acp] + NAD+ <=> trans-Tetradec-2-enoyl-[acp] + NADH + H+ (R04966, EC 2.3.1.-). Catalysed by fatty acid synthase, bacteria type: FOH10_23960.
(25) Tetradecanoyl-[acp] + Malonyl-[acyl-carrier protein] => 3-Oxohexadecanoyl-[acp]. Tetradecanoyl-[acp] + Malonyl-[acyl-carrier protein] <=> 3-Oxohexadecanoyl-[acp] + CO2 + Acyl-carrier protein (R04968, EC 2.3.1.179, 2.3.1.-). Catalysed by 3-oxoacyl-[acyl-carrier-protein] synthase II: FOH10_09330; fatty acid synthase, bacteria type: FOH10_23960.
(26) 3-Oxohexadecanoyl-[acp] => (3R)-3-Hydroxypalmitoyl-[acyl-carrier protein]. (3R)-3-Hydroxypalmitoyl-[acyl-carrier protein] + NADP+ <=> 3-Oxohexadecanoyl-[acp] + NADPH + H+ (R04543, EC 1.1.1.100, 2.3.1.-). Catalysed by 3-oxoacyl-[acyl-carrier protein] reductase: FOH10_01715, FOH10_08185, FOH10_11100, FOH10_15660, FOH10_18340, FOH10_27460, FOH10_28615, FOH10_32855; fatty acid synthase, bacteria type: FOH10_23960.
(27) (3R)-3-Hydroxypalmitoyl-[acyl-carrier protein] => trans-Hexadec-2-enoyl-[acp]. (3R)-3-Hydroxypalmitoyl-[acyl-carrier protein] <=> trans-Hexadec-2-enoyl-[acp] + H2O (R04544, EC 2.3.1.-). Catalysed by fatty acid synthase, bacteria type: FOH10_23960.
(28) trans-Hexadec-2-enoyl-[acp] => Hexadecanoyl-[acp]. Hexadecanoyl-[acp] + NAD+ <=> trans-Hexadec-2-enoyl-[acp] + NADH + H+ (R04969, EC 2.3.1.-). Catalysed by fatty acid synthase, bacteria type: FOH10_23960.

[beta-Oxidation (module M00087, complete in this genome)]
(1) Palmitoyl-CoA => trans-Hexadec-2-enoyl-CoA. Palmitoyl-CoA + FAD <=> trans-Hexadec-2-enoyl-CoA + FADH2 (R01279, EC 1.3.3.6, 1.3.8.7, 1.3.8.8). Catalysed by acyl-CoA oxidase: FOH10_11530, FOH10_16085; acyl-CoA dehydrogenase: FOH10_04875, FOH10_06795, FOH10_11005, FOH10_11645, FOH10_14345, FOH10_20495, FOH10_29035, FOH10_33500, FOH10_33605; long-chain-acyl-CoA dehydrogenase: FOH10_08190, FOH10_19845.
(2) trans-Hexadec-2-enoyl-CoA <=> (S)-3-Hydroxyhexadecanoyl-CoA. (S)-3-Hydroxyhexadecanoyl-CoA <=> trans-Hexadec-2-enoyl-CoA + H2O (R04738, EC 4.2.1.17). Catalysed by enoyl-CoA hydratase: FOH10_18580, FOH10_22185, FOH10_25165; 3-hydroxyacyl-CoA dehydrogenase / enoyl-CoA hydratase / 3-hydroxybutyryl-CoA epimerase: FOH10_30155.
(3) (S)-3-Hydroxyhexadecanoyl-CoA <=> 3-Oxopalmitoyl-CoA. (S)-3-Hydroxyhexadecanoyl-CoA + NAD+ <=> 3-Oxopalmitoyl-CoA + NADH + H+ (R04737, EC 1.1.1.35). Catalysed by 3-hydroxyacyl-CoA dehydrogenase / enoyl-CoA hydratase / 3-hydroxybutyryl-CoA epimerase: FOH10_30155.
(4) 3-Oxopalmitoyl-CoA <=> Tetradecanoyl-CoA + Acetyl-CoA. Tetradecanoyl-CoA + Acetyl-CoA <=> CoA + 3-Oxopalmitoyl-CoA (R03991, EC 2.3.1.16). Catalysed by acetyl-CoA acyltransferase: FOH10_03690, FOH10_13405, FOH10_25950, FOH10_32480.
(5) Tetradecanoyl-CoA => trans-Tetradec-2-enoyl-CoA. Tetradecanoyl-CoA + FAD <=> trans-Tetradec-2-enoyl-CoA + FADH2 (R03990, EC 1.3.3.6, 1.3.8.7, 1.3.8.8). Catalysed by acyl-CoA oxidase: FOH10_11530, FOH10_16085; acyl-CoA dehydrogenase: FOH10_04875, FOH10_06795, FOH10_11005, FOH10_11645, FOH10_14345, FOH10_20495, FOH10_29035, FOH10_33500, FOH10_33605; long-chain-acyl-CoA dehydrogenase: FOH10_08190, FOH10_19845.
(6) trans-Tetradec-2-enoyl-CoA <=> (S)-3-Hydroxytetradecanoyl-CoA. (S)-3-Hydroxytetradecanoyl-CoA <=> trans-Tetradec-2-enoyl-CoA + H2O (R04740, EC 4.2.1.17). Catalysed by enoyl-CoA hydratase: FOH10_18580, FOH10_22185, FOH10_25165; 3-hydroxyacyl-CoA dehydrogenase / enoyl-CoA hydratase / 3-hydroxybutyryl-CoA epimerase: FOH10_30155.
(7) (S)-3-Hydroxytetradecanoyl-CoA <=> 3-Oxotetradecanoyl-CoA. (S)-3-Hydroxytetradecanoyl-CoA + NAD+ <=> 3-Oxotetradecanoyl-CoA + NADH (R04739, EC 1.1.1.35). Catalysed by 3-hydroxyacyl-CoA dehydrogenase / enoyl-CoA hydratase / 3-hydroxybutyryl-CoA epimerase: FOH10_30155.
(8) 3-Oxotetradecanoyl-CoA <=> Lauroyl-CoA + Acetyl-CoA. Lauroyl-CoA + Acetyl-CoA <=> CoA + 3-Oxotetradecanoyl-CoA (R03858, EC 2.3.1.16). Catalysed by acetyl-CoA acyltransferase: FOH10_03690, FOH10_13405, FOH10_25950, FOH10_32480.
(9) Lauroyl-CoA => 2-trans-Dodecenoyl-CoA. Lauroyl-CoA + FAD <=> 2-trans-Dodecenoyl-CoA + FADH2 (R03857, EC 1.3.3.6, 1.3.8.7, 1.3.8.8). Catalysed by acyl-CoA oxidase: FOH10_11530, FOH10_16085; acyl-CoA dehydrogenase: FOH10_04875, FOH10_06795, FOH10_11005, FOH10_11645, FOH10_14345, FOH10_20495, FOH10_29035, FOH10_33500, FOH10_33605; long-chain-acyl-CoA dehydrogenase: FOH10_08190, FOH10_19845.
(10) 2-trans-Dodecenoyl-CoA <=> (S)-3-Hydroxydodecanoyl-CoA. (S)-3-Hydroxydodecanoyl-CoA <=> 2-trans-Dodecenoyl-CoA + H2O (R04170, EC 4.2.1.17). Catalysed by enoyl-CoA hydratase: FOH10_18580, FOH10_22185, FOH10_25165; 3-hydroxyacyl-CoA dehydrogenase / enoyl-CoA hydratase / 3-hydroxybutyryl-CoA epimerase: FOH10_30155.
(11) (S)-3-Hydroxydodecanoyl-CoA <=> 3-Oxododecanoyl-CoA. (S)-3-Hydroxydodecanoyl-CoA + NAD+ <=> 3-Oxododecanoyl-CoA + NADH + H+ (R04741, EC 1.1.1.35). Catalysed by 3-hydroxyacyl-CoA dehydrogenase / enoyl-CoA hydratase / 3-hydroxybutyryl-CoA epimerase: FOH10_30155.
(12) 3-Oxododecanoyl-CoA <=> Decanoyl-CoA + Acetyl-CoA. Decanoyl-CoA + Acetyl-CoA <=> CoA + 3-Oxododecanoyl-CoA (R04742, EC 2.3.1.16). Catalysed by acetyl-CoA acyltransferase: FOH10_03690, FOH10_13405, FOH10_25950, FOH10_32480.
(13) Decanoyl-CoA => trans-Dec-2-enoyl-CoA. Decanoyl-CoA + FAD <=> trans-Dec-2-enoyl-CoA + FADH2 (R04754, EC 1.3.3.6, 1.3.8.7, 1.3.8.8). Catalysed by acyl-CoA oxidase: FOH10_11530, FOH10_16085; acyl-CoA dehydrogenase: FOH10_04875, FOH10_06795, FOH10_11005, FOH10_11645, FOH10_14345, FOH10_20495, FOH10_29035, FOH10_33500, FOH10_33605; long-chain-acyl-CoA dehydrogenase: FOH10_08190, FOH10_19845.
(14) trans-Dec-2-enoyl-CoA <=> (S)-Hydroxydecanoyl-CoA. (S)-Hydroxydecanoyl-CoA <=> trans-Dec-2-enoyl-CoA + H2O (R04744, EC 4.2.1.17). Catalysed by enoyl-CoA hydratase: FOH10_18580, FOH10_22185, FOH10_25165; 3-hydroxyacyl-CoA dehydrogenase / enoyl-CoA hydratase / 3-hydroxybutyryl-CoA epimerase: FOH10_30155.
(15) (S)-Hydroxydecanoyl-CoA <=> 3-Oxodecanoyl-CoA. Reaction R04743. No gene is listed for this step.
(16) 3-Oxodecanoyl-CoA <=> Octanoyl-CoA + Acetyl-CoA. Octanoyl-CoA + Acetyl-CoA <=> CoA + 3-Oxodecanoyl-CoA (R03778, EC 2.3.1.16). Catalysed by acetyl-CoA acyltransferase: FOH10_03690, FOH10_13405, FOH10_25950, FOH10_32480.
(17) Octanoyl-CoA => trans-Oct-2-enoyl-CoA. Octanoyl-CoA + FAD <=> trans-Oct-2-enoyl-CoA + FADH2 (R03777, EC 1.3.3.6, 1.3.8.7, 1.3.8.8). Catalysed by acyl-CoA oxidase: FOH10_11530, FOH10_16085; acyl-CoA dehydrogenase: FOH10_04875, FOH10_06795, FOH10_11005, FOH10_11645, FOH10_14345, FOH10_20495, FOH10_29035, FOH10_33500, FOH10_33605; long-chain-acyl-CoA dehydrogenase: FOH10_08190, FOH10_19845.
(18) trans-Oct-2-enoyl-CoA <=> (S)-3-Hydroxyoctanoyl-CoA. (S)-3-Hydroxyoctanoyl-CoA <=> trans-Oct-2-enoyl-CoA + H2O (R04746, EC 4.2.1.17). Catalysed by enoyl-CoA hydratase: FOH10_18580, FOH10_22185, FOH10_25165; 3-hydroxyacyl-CoA dehydrogenase / enoyl-CoA hydratase / 3-hydroxybutyryl-CoA epimerase: FOH10_30155.
(19) (S)-3-Hydroxyoctanoyl-CoA <=> 3-Oxooctanoyl-CoA. (S)-3-Hydroxyoctanoyl-CoA + NAD+ <=> 3-Oxooctanoyl-CoA + NADH + H+ (R04745, EC 1.1.1.35). Catalysed by 3-hydroxyacyl-CoA dehydrogenase / enoyl-CoA hydratase / 3-hydroxybutyryl-CoA epimerase: FOH10_30155.
(20) 3-Oxooctanoyl-CoA <=> Hexanoyl-CoA + Acetyl-CoA. Hexanoyl-CoA + Acetyl-CoA <=> CoA + 3-Oxooctanoyl-CoA (R04747, EC 2.3.1.16). Catalysed by acetyl-CoA acyltransferase: FOH10_03690, FOH10_13405, FOH10_25950, FOH10_32480.
(21) Hexanoyl-CoA => trans-Hex-2-enoyl-CoA. Hexanoyl-CoA + FAD <=> trans-Hex-2-enoyl-CoA + FADH2 (R04751, EC 1.3.3.6, 1.3.8.7, 1.3.8.8). Catalysed by acyl-CoA oxidase: FOH10_11530, FOH10_16085; acyl-CoA dehydrogenase: FOH10_04875, FOH10_06795, FOH10_11005, FOH10_11645, FOH10_14345, FOH10_20495, FOH10_29035, FOH10_33500, FOH10_33605; long-chain-acyl-CoA dehydrogenase: FOH10_08190, FOH10_19845.
(22) trans-Hex-2-enoyl-CoA <=> (S)-Hydroxyhexanoyl-CoA. (S)-Hydroxyhexanoyl-CoA <=> trans-Hex-2-enoyl-CoA + H2O (R04749, EC 4.2.1.17). Catalysed by enoyl-CoA hydratase: FOH10_18580, FOH10_22185, FOH10_25165; 3-hydroxyacyl-CoA dehydrogenase / enoyl-CoA hydratase / 3-hydroxybutyryl-CoA epimerase: FOH10_30155.
(23) (S)-Hydroxyhexanoyl-CoA <=> 3-Oxohexanoyl-CoA. (S)-Hydroxyhexanoyl-CoA + NAD+ <=> 3-Oxohexanoyl-CoA + NADH + H+ (R04748, EC 1.1.1.35). Catalysed by 3-hydroxyacyl-CoA dehydrogenase / enoyl-CoA hydratase / 3-hydroxybutyryl-CoA epimerase: FOH10_30155.
(24) 3-Oxohexanoyl-CoA <=> Butanoyl-CoA + Acetyl-CoA. Acetyl-CoA + Butanoyl-CoA <=> CoA + 3-Oxohexanoyl-CoA (R01177, EC 2.3.1.16, 2.3.1.9). Catalysed by acetyl-CoA C-acetyltransferase: FOH10_02285, FOH10_12970, FOH10_24895, FOH10_26795, FOH10_26805, FOH10_27235, FOH10_28490, FOH10_28505, FOH10_28600, FOH10_30160, FOH10_31985, FOH10_32850; acetyl-CoA acyltransferase: FOH10_03690, FOH10_13405, FOH10_25950, FOH10_32480.
(25) Butanoyl-CoA <=> Crotonoyl-CoA. Butanoyl-CoA + FAD <=> FADH2 + Crotonoyl-CoA (R01175, EC 1.3.3.6, 1.3.8.7). Catalysed by acyl-CoA oxidase: FOH10_11530, FOH10_16085; acyl-CoA dehydrogenase: FOH10_04875, FOH10_06795, FOH10_11005, FOH10_11645, FOH10_14345, FOH10_20495, FOH10_29035, FOH10_33500, FOH10_33605.
(26) Crotonoyl-CoA <=> (S)-3-Hydroxybutanoyl-CoA. (S)-3-Hydroxybutanoyl-CoA <=> Crotonoyl-CoA + H2O (R03026, EC 4.2.1.17). Catalysed by enoyl-CoA hydratase: FOH10_18580, FOH10_22185, FOH10_25165; 3-hydroxyacyl-CoA dehydrogenase / enoyl-CoA hydratase / 3-hydroxybutyryl-CoA epimerase: FOH10_30155.
(27) (S)-3-Hydroxybutanoyl-CoA <=> Acetoacetyl-CoA. (S)-3-Hydroxybutanoyl-CoA + NAD+ <=> Acetoacetyl-CoA + NADH + H+ (R01975, EC 1.1.1.35). Catalysed by 3-hydroxyacyl-CoA dehydrogenase / enoyl-CoA hydratase / 3-hydroxybutyryl-CoA epimerase: FOH10_30155.
(28) Acetoacetyl-CoA <=> Acetyl-CoA. 2 Acetyl-CoA <=> CoA + Acetoacetyl-CoA (R00238, EC 2.3.1.16, 2.3.1.9). Catalysed by acetyl-CoA C-acetyltransferase: FOH10_02285, FOH10_12970, FOH10_24895, FOH10_26795, FOH10_26805, FOH10_27235, FOH10_28490, FOH10_28505, FOH10_28600, FOH10_30160, FOH10_31985, FOH10_32850; acetyl-CoA acyltransferase: FOH10_03690, FOH10_13405, FOH10_25950, FOH10_32480.

[Fatty acid biosynthesis, initiation (module M00082, complete in this genome)]
(1) Acetyl-CoA => Malonyl-CoA. ATP + Acetyl-CoA + HCO3- <=> ADP + Orthophosphate + Malonyl-CoA (R00742, EC 6.4.1.2). Catalysed by acetyl-CoA carboxylase, biotin carboxylase subunit: FOH10_06755; acetyl-CoA carboxylase biotin carboxyl carrier protein: FOH10_06750; acetyl-CoA/propionyl-CoA/long-chain acyl-CoA carboxylase, biotin carboxylase, biotin carboxyl carrier protein: FOH10_25470; acetyl-CoA/propionyl-CoA carboxylase carboxyl transferase subunit: FOH10_06495.
(2) Malonyl-CoA => Malonyl-[acyl-carrier protein]. Malonyl-CoA + Acyl-carrier protein <=> CoA + Malonyl-[acyl-carrier protein] (R01626, EC 2.3.1.39, 2.3.1.-). Catalysed by [acyl-carrier-protein] S-malonyltransferase: FOH10_06510; fatty acid synthase, bacteria type: FOH10_23960.
(3) From the substrate of step 1: Acetyl-CoA => Acetyl-[acyl-carrier protein]. Acetyl-CoA + Acyl-carrier protein <=> CoA + Acetyl-[acyl-carrier protein] (R01624, EC 2.3.1.-). Catalysed by fatty acid synthase, bacteria type: FOH10_23960.
(4) Acetyl-[acyl-carrier protein] + Malonyl-[acyl-carrier protein] => Acetoacetyl-[acp]. Reaction R04355 (FOH10_09330, FOH10_23960), as in step 1 of module M00083.
- Alternative to steps 3-4: Acetyl-CoA + Malonyl-[acyl-carrier protein] => Acetoacetyl-[acp]. Acetyl-CoA + Malonyl-[acyl-carrier protein] <=> Acetoacetyl-[acp] + CoA + CO2 (R10707, EC 2.3.1.180). Catalysed by 3-oxoacyl-[acyl-carrier-protein] synthase III: FOH10_04675, FOH10_07015, FOH10_16485, FOH10_32585, FOH10_34210, FOH10_34215.

[Further reactions]
- (6Z,9Z,12Z,15Z,18Z,21Z)-Tetracosahexaenoyl-CoA => (2E,6Z,9Z,12Z,15Z,18Z,21Z)-Tetracosaheptaenoyl-CoA. (6Z,9Z,12Z,15Z,18Z,21Z)-Tetracosahexaenoyl-CoA + Oxygen <=> (2E,6Z,9Z,12Z,15Z,18Z,21Z)-Tetracosaheptaenoyl-CoA + Hydrogen peroxide (R07934, EC 1.3.3.6). Catalysed by acyl-CoA oxidase: FOH10_11530, FOH10_16085.
- (6Z,9Z,12Z,15Z,18Z)-Tetracosapentaenoyl-CoA => (2E,6Z,9Z,12Z,15Z,18Z)-Tetracosahexaenoyl-CoA. (6Z,9Z,12Z,15Z,18Z)-Tetracosapentaenoyl-CoA + Oxygen <=> (2E,6Z,9Z,12Z,15Z,18Z)-Tetracosahexaenoyl-CoA + Hydrogen peroxide (R07950, EC 1.3.3.6). Catalysed by acyl-CoA oxidase: FOH10_11530, FOH10_16085.
- Hexadecanoic acid => Palmitoyl-CoA. ATP + Hexadecanoic acid + CoA <=> AMP + Palmitoyl-CoA + Diphosphate (R01280, EC 6.2.1.3). Catalysed by long-chain-fatty-acid---CoA ligase: FOH10_03190, FOH10_03355, FOH10_06715, FOH10_27405.
- Hexadecanoyl-[acp] => 3-Oxostearoyl-[acp]. Hexadecanoyl-[acp] + Malonyl-[acyl-carrier protein] <=> 3-Oxostearoyl-[acp] + Acyl-carrier protein + CO2 (R07762, EC 2.3.1.179, 2.3.1.-). Catalysed by 3-oxoacyl-[acyl-carrier-protein] synthase II: FOH10_09330; fatty acid synthase, bacteria type: FOH10_23960.
- 3-Oxostearoyl-[acp] => (3R)-3-Hydroxyoctadecanoyl-[acyl-carrier protein]. 3-Oxostearoyl-[acp] + NADPH + H+ <=> (3R)-3-Hydroxyoctadecanoyl-[acyl-carrier protein] + NADP+ (R07763, EC 1.1.1.100, 2.3.1.-). Catalysed by 3-oxoacyl-[acyl-carrier protein] reductase: FOH10_01715, FOH10_08185, FOH10_11100, FOH10_15660, FOH10_18340, FOH10_27460, FOH10_28615, FOH10_32855; fatty acid synthase, bacteria type: FOH10_23960.
- (3R)-3-Hydroxyoctadecanoyl-[acyl-carrier protein] => (2E)-Octadecenoyl-[acp]. (3R)-3-Hydroxyoctadecanoyl-[acyl-carrier protein] <=> (2E)-Octadecenoyl-[acp] + H2O (R07764, EC 2.3.1.-). Catalysed by fatty acid synthase, bacteria type: FOH10_23960.
- (2E)-Octadecenoyl-[acp] => Octadecanoyl-[acyl-carrier protein]. (2E)-Octadecenoyl-[acp] + NADH + H+ <=> Octadecanoyl-[acyl-carrier protein] + NAD+ (R07765, EC 2.3.1.-). Catalysed by fatty acid synthase, bacteria type: FOH10_23960.
- Links Octadecanoyl-[acyl-carrier protein] and Oleoyl-[acyl-carrier protein]. Octadecanoyl-[acyl-carrier protein] + 2 Reduced ferredoxin + Oxygen + 2 H+ <=> Oleoyl-[acyl-carrier protein] + 2 Oxidized ferredoxin + 2 H2O (R03370, EC 1.14.19.2). Catalysed by acyl-[acyl-carrier protein] desaturase: FOH10_02495, FOH10_06815, FOH10_10300, FOH10_10330, FOH10_25440, FOH10_27975.
- Hexadecanoyl-[acp] => Palmitoyl-CoA. Hexadecanoyl-[acp] + CoA <=> Palmitoyl-CoA + Acyl-carrier protein (R10700, EC 2.3.1.-). Catalysed by fatty acid synthase, bacteria type: FOH10_23960.
- Links Stearoyl-CoA and Oleoyl-CoA. Stearoyl-CoA + NADPH + H+ + Oxygen <=> Oleoyl-CoA + NADP+ + 2 H2O (R12048, EC 1.14.19.-). Catalysed by NADPH-dependent stearoyl-CoA 9-desaturase: FOH10_03700, FOH10_03705, FOH10_23700; stearoyl-CoA 9-desaturase NADPH oxidoreductase: FOH10_03710, FOH10_23705.

[Modules complete in this genome]
- beta-Oxidation, acyl-CoA synthesis (M00086)
- Fatty acid biosynthesis, initiation (M00082)
- Fatty acid biosynthesis, elongation (M00083)
- beta-Oxidation (M00087)
